Lactobacillus apodemi DSM 16634 = JCM 16172 (Tjmoutinho/Lactobacillus): Transport
Organism: Ligilactobacillus apodemi DSM 16634 = JCM 16172
99 reactions and 68 genes.
The model file names no subsystems; reactions are grouped by the subsystem or pathway that their identifiers have in BiGG, VMH, KEGG or MetaCyc, so a group may be only a fragment of its pathway.

reaction | equation | compartment | EC | gene rule | PMID
hydrogenase (ubiquinone-8: 2 protons) | 2 H+ [cytosol] + H2 [cytosol] + Ubiquinone-8 [cytosol] => 2 H+ [extracellular] + Ubiquinol-8 [cytosol] | several | 1.18.99.1 | 1423724_._4_._peg_._69 | -
L-methionine R-oxide transport via ABC system | H2O [cytosol] + ATP [cytosol] + L-methionine R-oxide [extracellular] => ADP [cytosol] + Phosphate [cytosol] + H+ [cytosol] + L-methionine R-oxide [cytosol] | several | - | (1423724_._4_._peg_._176 or 1423724_._4_._peg_._932) and (1423724_._4_._peg_._177 or 1423724_._4_._peg_._931) | -
Lead (Pb+2) ABC transporter | H2O [cytosol] + ATP [cytosol] + Pb [cytosol] => ADP [cytosol] + Phosphate [cytosol] + H+ [cytosol] + Pb [extracellular] | several | - | 1423724_._4_._peg_._1766 or 1423724_._4_._peg_._24 or 1423724_._4_._peg_._245 or 1423724_._4_._peg_._465 | -
glycine transport in/out via proton symport | Glycine [extracellular] + H+ [extracellular] <=> Glycine [cytosol] + H+ [cytosol] | several | 2.A.3.1.- | 1423724_._4_._peg_._1642 or 1423724_._4_._peg_._2032 | -
oligopeptide-transporting ATPase | H2O [cytosol] + ATP [cytosol] + L-alanylglycine [extracellular] => ADP [cytosol] + Phosphate [cytosol] + H+ [cytosol] + L-alanylglycine [cytosol] | several | 3.6.3.23, 3.A.1.5.- | (1423724_._4_._peg_._1805 or 1423724_._4_._peg_._1886) or (1423724_._4_._peg_._1803 or 1423724_._4_._peg_._1884) or (1423724_._4_._peg_._1806 or 1423724_._4_._peg_._1885) or (1423724_._4_._peg_._1023 or 1423724_._4_._peg_._1801 or 1423724_._4_._peg_._1872 or 1423724_._4_._peg_._1882 or 1423724_._4_._peg_._845 or 1423724_._4_._peg_._846) | -
Dipeptide transport via ABC system (ala-thr) | H2O [cytosol] + ATP [cytosol] + ala-L-Thr-L [extracellular] => ADP [cytosol] + Phosphate [cytosol] + H+ [cytosol] + ala-L-Thr-L [cytosol] | several | 3.A.1.5.- | (1423724_._4_._peg_._1805 or 1423724_._4_._peg_._1886) or (1423724_._4_._peg_._1803 or 1423724_._4_._peg_._1884) or (1423724_._4_._peg_._1806 or 1423724_._4_._peg_._1885) or (1423724_._4_._peg_._1023 or 1423724_._4_._peg_._1801 or 1423724_._4_._peg_._1872 or 1423724_._4_._peg_._1882 or 1423724_._4_._peg_._845 or 1423724_._4_._peg_._846) | -
Dipeptide transport via ABC system (ala-glu) | H2O [cytosol] + ATP [cytosol] + ala-L-glu-L [extracellular] => ADP [cytosol] + Phosphate [cytosol] + H+ [cytosol] + ala-L-glu-L [cytosol] | several | 3.A.1.5.- | (1423724_._4_._peg_._1805 or 1423724_._4_._peg_._1886) or (1423724_._4_._peg_._1803 or 1423724_._4_._peg_._1884) or (1423724_._4_._peg_._1806 or 1423724_._4_._peg_._1885) or (1423724_._4_._peg_._1023 or 1423724_._4_._peg_._1801 or 1423724_._4_._peg_._1872 or 1423724_._4_._peg_._1882 or 1423724_._4_._peg_._845 or 1423724_._4_._peg_._846) | -
salicin transport via PEP:Pyr PTS | Phosphoenolpyruvate [cytosol] + Salicin [extracellular] <=> Pyruvate [cytosol] + Salicin-6P [cytosol] | several | - | 1423724_._4_._peg_._133 and 1423724_._4_._peg_._424 and 1423724_._4_._peg_._424 and 1423724_._4_._peg_._424 | -
D-glucosamine transport via PEP:Pyr PTS | Phosphoenolpyruvate [cytosol] + GLUM [extracellular] <=> Pyruvate [cytosol] + D-Glucosamine phosphate [cytosol] | several | - | 1423724_._4_._peg_._133 | -
D-fructose transport via PEP:Pyr PTS | Phosphoenolpyruvate [cytosol] + D-Fructose [extracellular] <=> Pyruvate [cytosol] + D-fructose-1-phosphate [cytosol] | several | - | 1423724_._4_._peg_._133 and 1423724_._4_._peg_._43 and 1423724_._4_._peg_._43 and 1423724_._4_._peg_._43 | -
mannitol transport via PEP:Pyr PTS | Phosphoenolpyruvate [cytosol] + D-Mannitol [extracellular] <=> Pyruvate [cytosol] + D-mannitol-1-phosphate [cytosol] | several | - | 1423724_._4_._peg_._133 | -
maltose transport via PEP:Pyr PTS | Phosphoenolpyruvate [cytosol] + Maltose [extracellular] <=> Pyruvate [cytosol] + maltose-6-phosphate [cytosol] | several | - | 1423724_._4_._peg_._133 and 1423724_._4_._peg_._2024 and 1423724_._4_._peg_._2024 | -
sucrose transport via PEP:Pyr PTS | Phosphoenolpyruvate [cytosol] + Sucrose [extracellular] <=> Pyruvate [cytosol] + 6-Phosphosucrose [cytosol] | several | - | 1423724_._4_._peg_._133 and 1423724_._4_._peg_._2020 and 1423724_._4_._peg_._2020 | -
Galactitol transport via PEP:Pyr PTS | Phosphoenolpyruvate [cytosol] + Dulcose [extracellular] <=> Pyruvate [cytosol] + Galactitol 1-phosphate [cytosol] | several | - | 1423724_._4_._peg_._1122 and 1423724_._4_._peg_._1123 and 1423724_._4_._peg_._1124 and 1423724_._4_._peg_._133 | -
N-Acetyl-D-glucosamine transport via PEP:Pyr PTS | Phosphoenolpyruvate [cytosol] + N-Acetyl-D-glucosamine [extracellular] <=> Pyruvate [cytosol] + N-Acetyl-D-glucosamine 6-phosphate [cytosol] | several | - | 1423724_._4_._peg_._133 | -
arbutin transport via PEP:Pyr PTS | Phosphoenolpyruvate [cytosol] + Ursin [extracellular] <=> Pyruvate [cytosol] + Arbutin-6P [cytosol] | several | - | 1423724_._4_._peg_._133 and 1423724_._4_._peg_._424 and 1423724_._4_._peg_._424 and 1423724_._4_._peg_._424 | -
D-sorbitol transport via PEP:Pyr PTS | Phosphoenolpyruvate [cytosol] + Sorbitol [extracellular] <=> Pyruvate [cytosol] + Sorbitol 6-phosphate [cytosol] | several | - | 1423724_._4_._peg_._133 | -
D-mannose transport via PEP:Pyr PTS | Phosphoenolpyruvate [cytosol] + D-Mannose [extracellular] <=> Pyruvate [cytosol] + D-mannose-6-phosphate [cytosol] | several | - | 1423724_._4_._peg_._1736 or ((1423724_._4_._peg_._1738 or 1423724_._4_._peg_._1739) and (1423724_._4_._peg_._1738 or 1423724_._4_._peg_._1739) and 1423724_._4_._peg_._133 and 1423724_._4_._peg_._1737) | -
D-glucose transport via PEP:Pyr PTS | D-Glucose [extracellular] + Phosphoenolpyruvate [cytosol] <=> Pyruvate [cytosol] + D-glucose-6-phosphate [cytosol] | several | - | 1423724_._4_._peg_._133 or (1423724_._4_._peg_._2024 and 1423724_._4_._peg_._2024) | -
trehalose transport via PEP:Pyr PTS | Phosphoenolpyruvate [cytosol] + TRHL [extracellular] <=> Pyruvate [cytosol] + Trehalose 6-phosphate [cytosol] | several | - | 1423724_._4_._peg_._133 and 1423724_._4_._peg_._238 and 1423724_._4_._peg_._238 | -
cellobiose transport via PEP:Pyr PTS | Phosphoenolpyruvate [cytosol] + CELB [extracellular] <=> Pyruvate [cytosol] + cellobiose 6-phoshate [cytosol] | several | - | (1423724_._4_._peg_._941 and 1423724_._4_._peg_._943) or 1423724_._4_._peg_._940 | -
Cadmium-translocating P-type ATPase | H2O [cytosol] + ATP [cytosol] + Cd2+ [cytosol] => ADP [cytosol] + Phosphate [cytosol] + H+ [cytosol] + Cd2+ [extracellular] | several | 3.6.3.3, 3.6.3.46, 3.A.3.-.- | 1423724_._4_._peg_._1766 or 1423724_._4_._peg_._24 or 1423724_._4_._peg_._245 or 1423724_._4_._peg_._465 | -
H2Ot5 | H2O [cytosol] => H2O [extracellular] | several | - | - | -
Na+/glutamate symport | L-Glutamate [extracellular] + Na+ [extracellular] <=> L-Glutamate [cytosol] + Na+ [cytosol] | several | - | 1423724_._4_._peg_._1228 | -
glycerol-3-phosphate transport in via proton symport | H+ [extracellular] + Glycerol-3-phosphate [extracellular] <=> H+ [cytosol] + Glycerol-3-phosphate [cytosol] | several | - | 1423724_._4_._peg_._1937 | -
oligopeptide-transporting ATPase | H2O [cytosol] + ATP [cytosol] + Cys-Gly [extracellular] => ADP [cytosol] + Phosphate [cytosol] + H+ [cytosol] + Cys-Gly [cytosol] | several | 3.6.3.23, 3.A.1.5.- | (1423724_._4_._peg_._1805 or 1423724_._4_._peg_._1886) or (1423724_._4_._peg_._1803 or 1423724_._4_._peg_._1884) or (1423724_._4_._peg_._1806 or 1423724_._4_._peg_._1885) or (1423724_._4_._peg_._1023 or 1423724_._4_._peg_._1801 or 1423724_._4_._peg_._1872 or 1423724_._4_._peg_._1882 or 1423724_._4_._peg_._845 or 1423724_._4_._peg_._846) | -
hexanesulfonate transport via ABC system | H2O [cytosol] + ATP [cytosol] + hexanesulfonate [extracellular] => ADP [cytosol] + Phosphate [cytosol] + H+ [cytosol] + hexanesulfonate [cytosol] | several | - | 1423724_._4_._peg_._1819 | -
iron (II) transport via ABC system | H2O [cytosol] + ATP [cytosol] + Fe2+ [extracellular] => ADP [cytosol] + Phosphate [cytosol] + H+ [cytosol] + Fe2+ [cytosol] | several | - | 1423724_._4_._peg_._2090 | -
NMN permease | Nicotinamide ribonucleotide [extracellular] <=> Nicotinamide ribonucleotide [cytosol] | several | - | 1423724_._4_._peg_._439 | -
oligopeptide-transporting ATPase | H2O [cytosol] + ATP [cytosol] + Gly-Met [extracellular] => ADP [cytosol] + Phosphate [cytosol] + H+ [cytosol] + Gly-Met [cytosol] | several | 3.6.3.23, 3.A.1.5.- | (1423724_._4_._peg_._1805 or 1423724_._4_._peg_._1886) or (1423724_._4_._peg_._1803 or 1423724_._4_._peg_._1884) or (1423724_._4_._peg_._1806 or 1423724_._4_._peg_._1885) or (1423724_._4_._peg_._1023 or 1423724_._4_._peg_._1801 or 1423724_._4_._peg_._1872 or 1423724_._4_._peg_._1882 or 1423724_._4_._peg_._845 or 1423724_._4_._peg_._846) | -
phosphate-transporting ATPase | H2O [cytosol] + ATP [cytosol] + Phosphate [extracellular] <=> ADP [cytosol] + 2 Phosphate [cytosol] + H+ [cytosol] | several | 3.6.3.27, 3.A.1.7.-, 7.3.2.1 | (1423724_._4_._peg_._2063 or 1423724_._4_._peg_._2064) and 1423724_._4_._peg_._2065 and 1423724_._4_._peg_._2066 and 1423724_._4_._peg_._2067 | -
nonpolar-amino-acid-transporting ATPase | H2O [cytosol] + ATP [cytosol] + L-Methionine [extracellular] => ADP [cytosol] + Phosphate [cytosol] + L-Methionine [cytosol] + H+ [cytosol] | several | 3.6.3.22 | (1423724_._4_._peg_._176 or 1423724_._4_._peg_._932) and (1423724_._4_._peg_._177 or 1423724_._4_._peg_._931) | -
cytochrome oxidase bo3 (ubiquinol-8: 2.5 protons) | 0.5 O2 [cytosol] + 2.5 H+ [cytosol] + Ubiquinol-8 [cytosol] => H2O [cytosol] + 2.5 H+ [extracellular] + Ubiquinone-8 [cytosol] | several | - | 1423724_._4_._peg_._69 and 1423724_._4_._peg_._70 | -
zinc transport via ABC system | H2O [cytosol] + ATP [cytosol] + Zn2+ [extracellular] => ADP [cytosol] + Phosphate [cytosol] + Zn2+ [cytosol] + H+ [cytosol] | several | 3.A.1.15.-, 7.2.2.s | 1423724_._4_._peg_._2004 | -
oligopeptide-transporting ATPase | H2O [cytosol] + ATP [cytosol] + ala-L-asp-L [extracellular] => ADP [cytosol] + Phosphate [cytosol] + H+ [cytosol] + ala-L-asp-L [cytosol] | several | 3.6.3.23, 3.A.1.5.- | (1423724_._4_._peg_._1805 or 1423724_._4_._peg_._1886) or (1423724_._4_._peg_._1803 or 1423724_._4_._peg_._1884) or (1423724_._4_._peg_._1806 or 1423724_._4_._peg_._1885) or (1423724_._4_._peg_._1023 or 1423724_._4_._peg_._1801 or 1423724_._4_._peg_._1872 or 1423724_._4_._peg_._1882 or 1423724_._4_._peg_._845 or 1423724_._4_._peg_._846) | -
ethanesulfonate transport via ABC system | H2O [cytosol] + ATP [cytosol] + ethanesulfonate [extracellular] => ADP [cytosol] + Phosphate [cytosol] + H+ [cytosol] + ethanesulfonate [cytosol] | several | - | 1423724_._4_._peg_._1819 | -
ATP phosphohydrolase (taurine-importing) | H2O [cytosol] + ATP [cytosol] + Taurine [extracellular] => ADP [cytosol] + Phosphate [cytosol] + H+ [cytosol] + Taurine [cytosol] | several | 3.6.3.36, 3.A.1.17.- | 1423724_._4_._peg_._1819 | -
Gly-Phe ABC transporters | H2O [cytosol] + ATP [cytosol] + Gly-Phe [extracellular] => ADP [cytosol] + Phosphate [cytosol] + H+ [cytosol] + Gly-Phe [cytosol] | several | 3.A.1.5.- | (1423724_._4_._peg_._1805 or 1423724_._4_._peg_._1886) or (1423724_._4_._peg_._1803 or 1423724_._4_._peg_._1884) or (1423724_._4_._peg_._1806 or 1423724_._4_._peg_._1885) or (1423724_._4_._peg_._1023 or 1423724_._4_._peg_._1801 or 1423724_._4_._peg_._1872 or 1423724_._4_._peg_._1882 or 1423724_._4_._peg_._845 or 1423724_._4_._peg_._846) | -
D-serine transport via proton symport | H+ [extracellular] + D-Serine [extracellular] <=> H+ [cytosol] + D-Serine [cytosol] | several | 2.A.3.1.- | 1423724_._4_._peg_._1642 or 1423724_._4_._peg_._2032 | -
SERt2 | L-Serine [extracellular] + H+ [extracellular] <=> L-Serine [cytosol] + H+ [cytosol] | several | 2.A.42.-.- | 1423724_._4_._peg_._1642 or 1423724_._4_._peg_._2032 | -
D-methionine transport via ABC system | H2O [cytosol] + ATP [cytosol] + D-Methionine [extracellular] => ADP [cytosol] + Phosphate [cytosol] + H+ [cytosol] + D-Methionine [cytosol] | several | 7.4.2.j | (1423724_._4_._peg_._176 or 1423724_._4_._peg_._932) and (1423724_._4_._peg_._177 or 1423724_._4_._peg_._931) | -
Butyro-betaine ABC transport | H2O [cytosol] + ATP [cytosol] + Butyro-betaine [extracellular] => ADP [cytosol] + Phosphate [cytosol] + H+ [cytosol] + Butyro-betaine [cytosol] | several | - | (1423724_._4_._peg_._1768 or 1423724_._4_._peg_._382) and (1423724_._4_._peg_._1768 or 1423724_._4_._peg_._383) and (1423724_._4_._peg_._1769 or 1423724_._4_._peg_._384) | -
Gly-Cys ABC transporters | H2O [cytosol] + ATP [cytosol] + Gly-Cys [extracellular] => ADP [cytosol] + Phosphate [cytosol] + H+ [cytosol] + Gly-Cys [cytosol] | several | 3.A.1.5.- | (1423724_._4_._peg_._1805 or 1423724_._4_._peg_._1886) or (1423724_._4_._peg_._1803 or 1423724_._4_._peg_._1884) or (1423724_._4_._peg_._1806 or 1423724_._4_._peg_._1885) or (1423724_._4_._peg_._1023 or 1423724_._4_._peg_._1801 or 1423724_._4_._peg_._1872 or 1423724_._4_._peg_._1882 or 1423724_._4_._peg_._845 or 1423724_._4_._peg_._846) | -
Xanthine ion-coupled transport | H+ [extracellular] + XAN [extracellular] <=> H+ [cytosol] + XAN [cytosol] | several | 2.A.40.-.- | 1423724_._4_._peg_._669 | -
oligopeptide-transporting ATPase | H2O [cytosol] + ATP [cytosol] + Gly-Gln [extracellular] => ADP [cytosol] + Phosphate [cytosol] + H+ [cytosol] + Gly-Gln [cytosol] | several | 3.6.3.23, 3.A.1.5.- | (1423724_._4_._peg_._1805 or 1423724_._4_._peg_._1886) or (1423724_._4_._peg_._1803 or 1423724_._4_._peg_._1884) or (1423724_._4_._peg_._1806 or 1423724_._4_._peg_._1885) or (1423724_._4_._peg_._1023 or 1423724_._4_._peg_._1801 or 1423724_._4_._peg_._1872 or 1423724_._4_._peg_._1882 or 1423724_._4_._peg_._845 or 1423724_._4_._peg_._846) | -
riboflavin transport in via proton symport | H+ [extracellular] + Riboflavin [extracellular] <=> H+ [cytosol] + Riboflavin [cytosol] | several | - | 1423724_._4_._peg_._1094 | -
D-alanine transport via proton symport | H+ [extracellular] + D-Alanine [extracellular] <=> H+ [cytosol] + D-Alanine [cytosol] | several | 2.A.3.1.- | (1423724_._4_._peg_._1642 or 1423724_._4_._peg_._2032) or (1423724_._4_._peg_._1642 or 1423724_._4_._peg_._2032) | -
Mg2+-importing ATPase | H2O [cytosol] + ATP [cytosol] + Mg [extracellular] => ADP [cytosol] + Phosphate [cytosol] + H+ [cytosol] + Mg [cytosol] | several | 3.6.3.2, 7.2.2.m | - | -
Isethionate transport via ABC system | H2O [cytosol] + ATP [cytosol] + Isethionate [extracellular] => ADP [cytosol] + Phosphate [cytosol] + H+ [cytosol] + Isethionate [cytosol] | several | - | 1423724_._4_._peg_._1819 | -
butanesulfonate transport via ABC system | H2O [cytosol] + ATP [cytosol] + butanesulfonate [extracellular] => ADP [cytosol] + Phosphate [cytosol] + H+ [cytosol] + butanesulfonate [cytosol] | several | - | 1423724_._4_._peg_._1819 | -
L-lysine reversible transport via proton symport | L-Lysine [extracellular] + H+ [extracellular] <=> L-Lysine [cytosol] + H+ [cytosol] | several | - | 1423724_._4_._peg_._1924 | -
Glycine betaine transport via ABC system | H2O [cytosol] + ATP [cytosol] + BET [extracellular] => ADP [cytosol] + Phosphate [cytosol] + H+ [cytosol] + BET [cytosol] | several | 3.A.1.12.- | ((1423724_._4_._peg_._1768 or 1423724_._4_._peg_._382) and (1423724_._4_._peg_._1768 or 1423724_._4_._peg_._383) and (1423724_._4_._peg_._1769 or 1423724_._4_._peg_._384)) or (1423724_._4_._peg_._1769 or 1423724_._4_._peg_._384) | -
Gly-Try ABC transporters | H2O [cytosol] + ATP [cytosol] + Gly-Tyr [extracellular] => ADP [cytosol] + Phosphate [cytosol] + H+ [cytosol] + Gly-Tyr [cytosol] | several | 3.A.1.5.- | (1423724_._4_._peg_._1805 or 1423724_._4_._peg_._1886) or (1423724_._4_._peg_._1803 or 1423724_._4_._peg_._1884) or (1423724_._4_._peg_._1806 or 1423724_._4_._peg_._1885) or (1423724_._4_._peg_._1023 or 1423724_._4_._peg_._1801 or 1423724_._4_._peg_._1872 or 1423724_._4_._peg_._1882 or 1423724_._4_._peg_._845 or 1423724_._4_._peg_._846) | -
ATP phosphohydrolase (ferric-ion-transporting) | H2O [cytosol] + ATP [cytosol] + fe3 [extracellular] => ADP [cytosol] + Phosphate [cytosol] + H+ [cytosol] + fe3 [cytosol] | several | 3.6.3.30, 7.2.2.e | - | -
Proton sodium antiport | H+ [cytosol] + Na+ [extracellular] <=> H+ [extracellular] + Na+ [cytosol] | several | - | 1423724_._4_._peg_._1873 or 1423724_._4_._peg_._1755 or 1423724_._4_._peg_._1755 | -
manganese transport in via proton symport | Mn2+ [extracellular] + H+ [extracellular] => Mn2+ [cytosol] + H+ [cytosol] | several | 2.A.55.-.- | 1423724_._4_._peg_._1095 | -
arsenobetaine transport in via ABC system | H2O [cytosol] + ATP [cytosol] + ARSENOBETAINE [extracellular] => ADP [cytosol] + Phosphate [cytosol] + H+ [cytosol] + ARSENOBETAINE [cytosol] | several | - | (1423724_._4_._peg_._1768 or 1423724_._4_._peg_._382) and (1423724_._4_._peg_._1768 or 1423724_._4_._peg_._383) and (1423724_._4_._peg_._1769 or 1423724_._4_._peg_._384) | -
L-methionine S-oxide transport via ABC system | H2O [cytosol] + ATP [cytosol] + L-Methionine S-oxide [extracellular] => ADP [cytosol] + Phosphate [cytosol] + H+ [cytosol] + L-Methionine S-oxide [cytosol] | several | - | (1423724_._4_._peg_._176 or 1423724_._4_._peg_._932) and (1423724_._4_._peg_._177 or 1423724_._4_._peg_._931) | -
Mercury (Hg+2) ABC transporter | H2O [cytosol] + ATP [cytosol] + Hg2+ [cytosol] => ADP [cytosol] + Phosphate [cytosol] + H+ [cytosol] + Hg2+ [extracellular] | several | - | 1423724_._4_._peg_._1766 or 1423724_._4_._peg_._24 or 1423724_._4_._peg_._245 or 1423724_._4_._peg_._465 | -
oligopeptide-transporting ATPase | H2O [cytosol] + ATP [cytosol] + Ala-Leu [extracellular] => ADP [cytosol] + Phosphate [cytosol] + H+ [cytosol] + Ala-Leu [cytosol] | several | 3.6.3.23, 3.A.1.5.- | (1423724_._4_._peg_._1805 or 1423724_._4_._peg_._1886) or (1423724_._4_._peg_._1803 or 1423724_._4_._peg_._1884) or (1423724_._4_._peg_._1806 or 1423724_._4_._peg_._1885) or (1423724_._4_._peg_._1023 or 1423724_._4_._peg_._1801 or 1423724_._4_._peg_._1872 or 1423724_._4_._peg_._1882 or 1423724_._4_._peg_._845 or 1423724_._4_._peg_._846) | -
cysteate transport via ABC system | H2O [cytosol] + ATP [cytosol] + L-Cysteate [extracellular] => ADP [cytosol] + Phosphate [cytosol] + H+ [cytosol] + L-Cysteate [cytosol] | several | - | 1423724_._4_._peg_._1819 | -
oligopeptide-transporting ATPase | H2O [cytosol] + ATP [cytosol] + gly-asp-L [extracellular] => ADP [cytosol] + Phosphate [cytosol] + H+ [cytosol] + gly-asp-L [cytosol] | several | 3.6.3.23 | (1423724_._4_._peg_._1805 or 1423724_._4_._peg_._1886) or (1423724_._4_._peg_._1803 or 1423724_._4_._peg_._1884) or (1423724_._4_._peg_._1806 or 1423724_._4_._peg_._1885) or (1423724_._4_._peg_._1023 or 1423724_._4_._peg_._1801 or 1423724_._4_._peg_._1872 or 1423724_._4_._peg_._1882 or 1423724_._4_._peg_._845 or 1423724_._4_._peg_._846) | -
MOPS transport via ABC system | H2O [cytosol] + ATP [cytosol] + MOPS [extracellular] => ADP [cytosol] + Phosphate [cytosol] + H+ [cytosol] + MOPS [cytosol] | several | - | 1423724_._4_._peg_._1819 | -
cytochrome oxidase bd (menaquinol-8: 2 protons) | 0.5 O2 [cytosol] + 2 H+ [cytosol] + Menaquinol 8 [cytosol] => H2O [cytosol] + 2 H+ [extracellular] + Menaquinone 8 [cytosol] | several | - | 1423724_._4_._peg_._69 or 1423724_._4_._peg_._70 | -
monosaccharide-transporting ATPase | H2O [cytosol] + ATP [cytosol] + D-Ribose [extracellular] => ADP [cytosol] + Phosphate [cytosol] + H+ [cytosol] + D-Ribose [cytosol] | several | 3.6.3.17 | 1423724_._4_._peg_._1744 | -
Hypoxanthine ion-coupled transport | H+ [extracellular] + HYXN [extracellular] <=> H+ [cytosol] + HYXN [cytosol] | several | - | 1423724_._4_._peg_._1671 or 1423724_._4_._peg_._1889 | -
Crotono-betaine ABC transport | H2O [cytosol] + ATP [cytosol] + crotonobetaine [extracellular] => ADP [cytosol] + Phosphate [cytosol] + H+ [cytosol] + crotonobetaine [cytosol] | several | - | (1423724_._4_._peg_._1768 or 1423724_._4_._peg_._382) and (1423724_._4_._peg_._1768 or 1423724_._4_._peg_._383) and (1423724_._4_._peg_._1769 or 1423724_._4_._peg_._384) | -
sulfoacetate transport via ABC system | H2O [cytosol] + ATP [cytosol] + Sulfoacetate [extracellular] => ADP [cytosol] + Phosphate [cytosol] + H+ [cytosol] + Sulfoacetate [cytosol] | several | - | 1423724_._4_._peg_._1819 | -
Dipeptide transport via ABC system (gly-pro-L) | H2O [cytosol] + ATP [cytosol] + gly-pro-L [extracellular] => ADP [cytosol] + Phosphate [cytosol] + H+ [cytosol] + gly-pro-L [cytosol] | several | 3.A.1.5.- | (1423724_._4_._peg_._1805 or 1423724_._4_._peg_._1886) or (1423724_._4_._peg_._1803 or 1423724_._4_._peg_._1884) or (1423724_._4_._peg_._1806 or 1423724_._4_._peg_._1885) or (1423724_._4_._peg_._1023 or 1423724_._4_._peg_._1801 or 1423724_._4_._peg_._1872 or 1423724_._4_._peg_._1882 or 1423724_._4_._peg_._845 or 1423724_._4_._peg_._846) | -
Gly-Leu ABC transporters | H2O [cytosol] + ATP [cytosol] + Gly-Leu [extracellular] => ADP [cytosol] + Phosphate [cytosol] + H+ [cytosol] + Gly-Leu [cytosol] | several | 3.A.1.5.- | (1423724_._4_._peg_._1805 or 1423724_._4_._peg_._1886) or (1423724_._4_._peg_._1803 or 1423724_._4_._peg_._1884) or (1423724_._4_._peg_._1806 or 1423724_._4_._peg_._1885) or (1423724_._4_._peg_._1023 or 1423724_._4_._peg_._1801 or 1423724_._4_._peg_._1872 or 1423724_._4_._peg_._1882 or 1423724_._4_._peg_._845 or 1423724_._4_._peg_._846) | -
Biotin ABC transporter | H2O [cytosol] + ATP [cytosol] + BIOT [extracellular] => ADP [cytosol] + Phosphate [cytosol] + H+ [cytosol] + BIOT [cytosol] | several | - | 1423724_._4_._peg_._1204 | -
O2 transport via diffusion | O2 [extracellular] <=> O2 [cytosol] | several | - | - | -
Dipeptide transport via ABC system (gly-glu) | H2O [cytosol] + ATP [cytosol] + gly-glu-L [extracellular] => ADP [cytosol] + Phosphate [cytosol] + H+ [cytosol] + gly-glu-L [cytosol] | several | - | (1423724_._4_._peg_._1805 or 1423724_._4_._peg_._1886) or (1423724_._4_._peg_._1803 or 1423724_._4_._peg_._1884) or (1423724_._4_._peg_._1806 or 1423724_._4_._peg_._1885) or (1423724_._4_._peg_._1023 or 1423724_._4_._peg_._1801 or 1423724_._4_._peg_._1872 or 1423724_._4_._peg_._1882 or 1423724_._4_._peg_._845 or 1423724_._4_._peg_._846) | -
methanesulfonate transport via ABC system | H2O [cytosol] + ATP [cytosol] + methanesulfonate [extracellular] => ADP [cytosol] + Phosphate [cytosol] + H+ [cytosol] + methanesulfonate [cytosol] | several | - | 1423724_._4_._peg_._1819 | -
oligopeptide-transporting ATPase | H2O [cytosol] + ATP [cytosol] + Ala-Gln [extracellular] => ADP [cytosol] + Phosphate [cytosol] + H+ [cytosol] + Ala-Gln [cytosol] | several | 3.6.3.23, 3.A.1.5.- | (1423724_._4_._peg_._1805 or 1423724_._4_._peg_._1886) or (1423724_._4_._peg_._1803 or 1423724_._4_._peg_._1884) or (1423724_._4_._peg_._1806 or 1423724_._4_._peg_._1885) or (1423724_._4_._peg_._1023 or 1423724_._4_._peg_._1801 or 1423724_._4_._peg_._1872 or 1423724_._4_._peg_._1882 or 1423724_._4_._peg_._845 or 1423724_._4_._peg_._846) | -
Uracil permease | H+ [extracellular] + Uracil [extracellular] <=> H+ [cytosol] + Uracil [cytosol] | several | 2.A.40.-.- | 1423724_._4_._peg_._1216 | -
Dipeptide transport via ABC system (met-ala) | H2O [cytosol] + ATP [cytosol] + met-L-ala-L [extracellular] => ADP [cytosol] + Phosphate [cytosol] + H+ [cytosol] + met-L-ala-L [cytosol] | several | 3.A.1.5.- | (1423724_._4_._peg_._1805 or 1423724_._4_._peg_._1886) or (1423724_._4_._peg_._1803 or 1423724_._4_._peg_._1884) or (1423724_._4_._peg_._1806 or 1423724_._4_._peg_._1885) or (1423724_._4_._peg_._1023 or 1423724_._4_._peg_._1801 or 1423724_._4_._peg_._1872 or 1423724_._4_._peg_._1882 or 1423724_._4_._peg_._845 or 1423724_._4_._peg_._846) | -
Dipeptide transport via ABC system (gly-asn) | H2O [cytosol] + ATP [cytosol] + gly-asn-L [extracellular] => ADP [cytosol] + Phosphate [cytosol] + H+ [cytosol] + gly-asn-L [cytosol] | several | 3.A.1.5.- | (1423724_._4_._peg_._1805 or 1423724_._4_._peg_._1886) or (1423724_._4_._peg_._1803 or 1423724_._4_._peg_._1884) or (1423724_._4_._peg_._1806 or 1423724_._4_._peg_._1885) or (1423724_._4_._peg_._1023 or 1423724_._4_._peg_._1801 or 1423724_._4_._peg_._1872 or 1423724_._4_._peg_._1882 or 1423724_._4_._peg_._845 or 1423724_._4_._peg_._846) | -
Potassium uptake | K+ [extracellular] <=> K+ [cytosol] | several | 1.A.1.-.- | 1423724_._4_._peg_._2048 | -
oligopeptide-transporting ATPase | H2O [cytosol] + ATP [cytosol] + Ala-His [extracellular] => ADP [cytosol] + Phosphate [cytosol] + H+ [cytosol] + Ala-His [cytosol] | several | 3.6.3.23, 3.A.1.5.- | (1423724_._4_._peg_._1805 or 1423724_._4_._peg_._1886) or (1423724_._4_._peg_._1803 or 1423724_._4_._peg_._1884) or (1423724_._4_._peg_._1806 or 1423724_._4_._peg_._1885) or (1423724_._4_._peg_._1023 or 1423724_._4_._peg_._1801 or 1423724_._4_._peg_._1872 or 1423724_._4_._peg_._1882 or 1423724_._4_._peg_._845 or 1423724_._4_._peg_._846) | -
CO2 transporter via diffusion | CO2 [extracellular] <=> CO2 [cytosol] | several | - | - | -
CoA transporter | CoA [extracellular] => CoA [cytosol] | several | - | - | -
calcium transport in/out via proton antiporter | Ca2+ [extracellular] + H+ [cytosol] => Ca2+ [cytosol] + H+ [extracellular] | several | 2.A.19.-.- | - | -
nonpolar-amino-acid-transporting ATPase | H2O [cytosol] + ATP [cytosol] + L-Valine [extracellular] => ADP [cytosol] + Phosphate [cytosol] + H+ [cytosol] + L-Valine [cytosol] | several | 3.6.3.22 | - | -
thiamine transport via ABC system | H2O [cytosol] + ATP [cytosol] + Thiamin [extracellular] => ADP [cytosol] + Phosphate [cytosol] + H+ [cytosol] + Thiamin [cytosol] | several | 7.6.2.p | - | -
folate transport via proton simport | H+ [extracellular] + Folate [extracellular] => H+ [cytosol] + Folate [cytosol] | several | - | - | -
cobalt transport in/out via permease (no H+) | Co2+ [extracellular] => Co2+ [cytosol] | several | - | - | -
L-tryptophan transport in via proton symport | L-Tryptophan [extracellular] + H+ [extracellular] => L-Tryptophan [cytosol] + H+ [cytosol] | several | 2.A.3.1.- | - | -
ATP-dependent permease AUS1 | Lanosterol [extracellular] => Lanosterol [cytosol] | several | - | - | -
ATP phosphohydrolase (polar-amino-acid-importing) | H2O [cytosol] + ATP [cytosol] + L-Arginine [extracellular] => ADP [cytosol] + Phosphate [cytosol] + L-Arginine [cytosol] + H+ [cytosol] | several | 3.6.3.21, 3.A.1.3.- | - | -
Heme transport via ABC system | H2O [cytosol] + ATP [cytosol] + Heme [extracellular] => ADP [cytosol] + Phosphate [cytosol] + Heme [cytosol] + H+ [cytosol] | several | - | - | -
sulfate transport in via proton symport | Sulfate [extracellular] + H+ [extracellular] => Sulfate [cytosol] + H+ [cytosol] | several | 2.A.53.-.- | - | -
Menaquinone transport | Menaquinone 7 [extracellular] => Menaquinone 7 [cytosol] | several | - | - | -
Octadecanoate transport via proton symport | H+ [extracellular] + ocdca [extracellular] => H+ [cytosol] + ocdca [cytosol] | several | - | - | -
spermidine transport via ABC system | H2O [cytosol] + ATP [cytosol] + Spermidine [extracellular] => ADP [cytosol] + Phosphate [cytosol] + H+ [cytosol] + Spermidine [cytosol] | several | 3.6.3.31 | - | -
nonpolar-amino-acid-transporting ATPase | H2O [cytosol] + ATP [cytosol] + L-Isoleucine [extracellular] => ADP [cytosol] + Phosphate [cytosol] + H+ [cytosol] + L-Isoleucine [cytosol] | several | 3.6.3.22 | - | -
chlorideion transport out via diffusion | Cl- [extracellular] => Cl- [cytosol] | several | - | - | -
Copper transport via ABC system | H2O [cytosol] + ATP [cytosol] + Cu2+ [extracellular] => ADP [cytosol] + Phosphate [cytosol] + Cu2+ [cytosol] + H+ [cytosol] | several | - | 1423724_._4_._peg_._1766 or 1423724_._4_._peg_._24 or 1423724_._4_._peg_._245 or 1423724_._4_._peg_._465 | -
Copper-transporting ATPase | H2O [cytosol] + ATP [cytosol] + Cu2+ [cytosol] => ADP [cytosol] + Phosphate [cytosol] + Cu2+ [extracellular] + H+ [cytosol] | several | 3.6.3.-, 3.6.3.4, 3.A.3.-.- | 1423724_._4_._peg_._1766 or 1423724_._4_._peg_._24 or 1423724_._4_._peg_._245 or 1423724_._4_._peg_._465 | -

Genes: 1423724_._4_._peg_._69, 1423724_._4_._peg_._176, 1423724_._4_._peg_._932, 1423724_._4_._peg_._177, 1423724_._4_._peg_._931, 1423724_._4_._peg_._1766, 1423724_._4_._peg_._24, 1423724_._4_._peg_._245, 1423724_._4_._peg_._465, 1423724_._4_._peg_._1642, 1423724_._4_._peg_._2032, 1423724_._4_._peg_._1805, 1423724_._4_._peg_._1886, 1423724_._4_._peg_._1803, 1423724_._4_._peg_._1884, 1423724_._4_._peg_._1806, 1423724_._4_._peg_._1885, 1423724_._4_._peg_._1023, 1423724_._4_._peg_._1801, 1423724_._4_._peg_._1872, 1423724_._4_._peg_._1882, 1423724_._4_._peg_._845, 1423724_._4_._peg_._846, 1423724_._4_._peg_._133, 1423724_._4_._peg_._424, 1423724_._4_._peg_._43, 1423724_._4_._peg_._1228, 1423724_._4_._peg_._1937, 1423724_._4_._peg_._1819, 1423724_._4_._peg_._2090, 1423724_._4_._peg_._2024, 1423724_._4_._peg_._439, 1423724_._4_._peg_._2063, 1423724_._4_._peg_._2064, 1423724_._4_._peg_._2065, 1423724_._4_._peg_._2066, 1423724_._4_._peg_._2067, 1423724_._4_._peg_._70, 1423724_._4_._peg_._2004, 1423724_._4_._peg_._2020, 1423724_._4_._peg_._1122, 1423724_._4_._peg_._1123, 1423724_._4_._peg_._1124, 1423724_._4_._peg_._1768, 1423724_._4_._peg_._382, 1423724_._4_._peg_._383, 1423724_._4_._peg_._1769, 1423724_._4_._peg_._384, 1423724_._4_._peg_._669, 1423724_._4_._peg_._1094, 1423724_._4_._peg_._1736, 1423724_._4_._peg_._1738, 1423724_._4_._peg_._1739, 1423724_._4_._peg_._1737, 1423724_._4_._peg_._1924, 1423724_._4_._peg_._1873, 1423724_._4_._peg_._1755, 1423724_._4_._peg_._1095, 1423724_._4_._peg_._238, 1423724_._4_._peg_._1744, 1423724_._4_._peg_._1671, 1423724_._4_._peg_._1889, 1423724_._4_._peg_._1204, 1423724_._4_._peg_._1216, 1423724_._4_._peg_._2048, 1423724_._4_._peg_._941, 1423724_._4_._peg_._943, 1423724_._4_._peg_._940